# Fatty acid metabolism - Chryseobacterium gotjawalense
KEGG pathway chrc01212
Organism: Chryseobacterium gotjawalense (Prokaryotes > Bacteria > Bacteroidota > Chryseobacterium)
Genes are placed on KEGG's reference pathway by orthology. The organism may not use every step.
Class: Pathway map

[Fatty acid biosynthesis, elongation (module M00083, complete in this genome)]
1) Acetyl-[acyl-carrier protein] + Malonyl-[acyl-carrier protein] => Acetoacetyl-[acp]. Acetyl-[acyl-carrier protein] + Malonyl-[acyl-carrier protein] <=> Acetoacetyl-[acp] + CO2 + Acyl-carrier protein (R04355, EC 2.3.1.179, 2.3.1.41). Catalysed by 3-oxoacyl-[acyl-carrier-protein] synthase I: QGN23_05510; 3-oxoacyl-[acyl-carrier-protein] synthase II: fabF (QGN23_11565).
2) Acetoacetyl-[acp] => (3R)-3-Hydroxybutanoyl-[acyl-carrier protein]. (3R)-3-Hydroxybutanoyl-[acyl-carrier protein] + NADP+ <=> Acetoacetyl-[acp] + NADPH + H+ (R04533, EC 1.1.1.100). Catalysed by 3-oxoacyl-[acyl-carrier protein] reductase: fabG (QGN23_10005).
3) (3R)-3-Hydroxybutanoyl-[acyl-carrier protein] => But-2-enoyl-[acyl-carrier protein]. (3R)-3-Hydroxybutanoyl-[acyl-carrier protein] <=> But-2-enoyl-[acyl-carrier protein] + H2O (R04428, EC 4.2.1.59). Catalysed by 3-hydroxyacyl-[acyl-carrier-protein] dehydratase: QGN23_05505; UDP-3-O-[3-hydroxymyristoyl] N-acetylglucosamine deacetylase / 3-hydroxyacyl-[acyl-carrier-protein] dehydratase: QGN23_07840.
4) But-2-enoyl-[acyl-carrier protein] => Butyryl-[acp]. Butyryl-[acp] + NAD+ <=> But-2-enoyl-[acyl-carrier protein] + NADH + H+ (R04429, EC 1.3.1.9). Catalysed by enoyl-[acyl-carrier protein] reductase I: QGN23_10850; enoyl-[acyl-carrier protein] reductase II: QGN23_14325. Alternatively: Butyryl-[acp] + NADP+ <=> But-2-enoyl-[acyl-carrier protein] + NADPH + H+ (R04430, EC 1.3.1.10, 1.3.1.104). Catalysed by enoyl-[acyl-carrier protein] reductase I: QGN23_10850; enoyl-[acyl-carrier protein] reductase III: QGN23_05500.
5) Butyryl-[acp] + Malonyl-[acyl-carrier protein] => 3-Oxohexanoyl-[acp]. Butyryl-[acp] + Malonyl-[acyl-carrier protein] <=> 3-Oxohexanoyl-[acp] + CO2 + Acyl-carrier protein (R04952, EC 2.3.1.179, 2.3.1.41). Catalysed by 3-oxoacyl-[acyl-carrier-protein] synthase I: QGN23_05510; 3-oxoacyl-[acyl-carrier-protein] synthase II: fabF.
6) 3-Oxohexanoyl-[acp] => (3R)-3-Hydroxyhexanoyl-[acyl-carrier protein]. (3R)-3-Hydroxyhexanoyl-[acyl-carrier protein] + NADP+ <=> 3-Oxohexanoyl-[acp] + NADPH + H+ (R04953, EC 1.1.1.100). Catalysed by 3-oxoacyl-[acyl-carrier protein] reductase: fabG.
7) (3R)-3-Hydroxyhexanoyl-[acyl-carrier protein] => trans-Hex-2-enoyl-[acp]. (3R)-3-Hydroxyhexanoyl-[acyl-carrier protein] <=> trans-Hex-2-enoyl-[acp] + H2O (R04954, EC 4.2.1.59). Catalysed by 3-hydroxyacyl-[acyl-carrier-protein] dehydratase: QGN23_05505; UDP-3-O-[3-hydroxymyristoyl] N-acetylglucosamine deacetylase / 3-hydroxyacyl-[acyl-carrier-protein] dehydratase: QGN23_07840.
8) trans-Hex-2-enoyl-[acp] => Hexanoyl-[acp]. Hexanoyl-[acp] + NAD+ <=> trans-Hex-2-enoyl-[acp] + NADH + H+ (R04955, EC 1.3.1.9). Catalysed by enoyl-[acyl-carrier protein] reductase I: QGN23_10850; enoyl-[acyl-carrier protein] reductase II: QGN23_14325. Alternatively: Hexanoyl-[acp] + NADP+ <=> trans-Hex-2-enoyl-[acp] + NADPH + H+ (R04956, EC 1.3.1.10, 1.3.1.104). Catalysed by enoyl-[acyl-carrier protein] reductase I: QGN23_10850; enoyl-[acyl-carrier protein] reductase III: QGN23_05500.
9) Hexanoyl-[acp] + Malonyl-[acyl-carrier protein] => 3-Oxooctanoyl-[acp]. Hexanoyl-[acp] + Malonyl-[acyl-carrier protein] <=> 3-Oxooctanoyl-[acp] + CO2 + Acyl-carrier protein (R04957, EC 2.3.1.179, 2.3.1.41). Catalysed by 3-oxoacyl-[acyl-carrier-protein] synthase I: QGN23_05510; 3-oxoacyl-[acyl-carrier-protein] synthase II: fabF.
10) 3-Oxooctanoyl-[acp] => (3R)-3-Hydroxyoctanoyl-[acyl-carrier protein]. (3R)-3-Hydroxyoctanoyl-[acyl-carrier protein] + NADP+ <=> 3-Oxooctanoyl-[acp] + NADPH + H+ (R04536, EC 1.1.1.100). Catalysed by 3-oxoacyl-[acyl-carrier protein] reductase: fabG.
11) (3R)-3-Hydroxyoctanoyl-[acyl-carrier protein] => trans-Oct-2-enoyl-[acp]. (3R)-3-Hydroxyoctanoyl-[acyl-carrier protein] <=> trans-Oct-2-enoyl-[acp] + H2O (R04537, EC 4.2.1.59). Catalysed by 3-hydroxyacyl-[acyl-carrier-protein] dehydratase: QGN23_05505; UDP-3-O-[3-hydroxymyristoyl] N-acetylglucosamine deacetylase / 3-hydroxyacyl-[acyl-carrier-protein] dehydratase: QGN23_07840.
12) trans-Oct-2-enoyl-[acp] => Octanoyl-[acp]. Octanoyl-[acp] + NAD+ <=> trans-Oct-2-enoyl-[acp] + NADH + H+ (R04958, EC 1.3.1.9). Catalysed by enoyl-[acyl-carrier protein] reductase I: QGN23_10850; enoyl-[acyl-carrier protein] reductase II: QGN23_14325. Alternatively: Octanoyl-[acp] + NADP+ <=> trans-Oct-2-enoyl-[acp] + NADPH + H+ (R04959, EC 1.3.1.10, 1.3.1.104). Catalysed by enoyl-[acyl-carrier protein] reductase I: QGN23_10850; enoyl-[acyl-carrier protein] reductase III: QGN23_05500.
13) Octanoyl-[acp] + Malonyl-[acyl-carrier protein] => 3-Oxodecanoyl-[acp]. Octanoyl-[acp] + Malonyl-[acyl-carrier protein] <=> 3-Oxodecanoyl-[acp] + CO2 + Acyl-carrier protein (R04960, EC 2.3.1.179, 2.3.1.41). Catalysed by 3-oxoacyl-[acyl-carrier-protein] synthase I: QGN23_05510; 3-oxoacyl-[acyl-carrier-protein] synthase II: fabF.
14) 3-Oxodecanoyl-[acp] => (3R)-3-Hydroxydecanoyl-[acyl-carrier protein]. (3R)-3-Hydroxydecanoyl-[acyl-carrier protein] + NADP+ <=> 3-Oxodecanoyl-[acp] + NADPH (R04534, EC 1.1.1.100). Catalysed by 3-oxoacyl-[acyl-carrier protein] reductase: fabG.
15) (3R)-3-Hydroxydecanoyl-[acyl-carrier protein] => trans-Dec-2-enoyl-[acp]. (3R)-3-Hydroxydecanoyl-[acyl-carrier protein] <=> trans-Dec-2-enoyl-[acp] + H2O (R04535, EC 4.2.1.59). Catalysed by 3-hydroxyacyl-[acyl-carrier-protein] dehydratase: QGN23_05505; UDP-3-O-[3-hydroxymyristoyl] N-acetylglucosamine deacetylase / 3-hydroxyacyl-[acyl-carrier-protein] dehydratase: QGN23_07840.
16) trans-Dec-2-enoyl-[acp] => Decanoyl-[acp]. Decanoyl-[acp] + NAD+ <=> trans-Dec-2-enoyl-[acp] + NADH + H+ (R04961, EC 1.3.1.9). Catalysed by enoyl-[acyl-carrier protein] reductase I: QGN23_10850; enoyl-[acyl-carrier protein] reductase II: QGN23_14325. Alternatively: Decanoyl-[acp] + NADP+ <=> trans-Dec-2-enoyl-[acp] + NADPH + H+ (R04962, EC 1.3.1.10, 1.3.1.104). Catalysed by enoyl-[acyl-carrier protein] reductase I: QGN23_10850; enoyl-[acyl-carrier protein] reductase III: QGN23_05500.
17) Decanoyl-[acp] + Malonyl-[acyl-carrier protein] => 3-Oxododecanoyl-[acp]. Decanoyl-[acp] + Malonyl-[acyl-carrier protein] <=> 3-Oxododecanoyl-[acp] + CO2 + Acyl-carrier protein (R04963, EC 2.3.1.179, 2.3.1.41). Catalysed by 3-oxoacyl-[acyl-carrier-protein] synthase I: QGN23_05510; 3-oxoacyl-[acyl-carrier-protein] synthase II: fabF.
18) 3-Oxododecanoyl-[acp] => (3R)-3-Hydroxydodecanoyl-[acyl-carrier protein]. (3R)-3-Hydroxydodecanoyl-[acyl-carrier protein] + NADP+ <=> 3-Oxododecanoyl-[acp] + NADPH + H+ (R04964, EC 1.1.1.100). Catalysed by 3-oxoacyl-[acyl-carrier protein] reductase: fabG.
19) (3R)-3-Hydroxydodecanoyl-[acyl-carrier protein] => trans-Dodec-2-enoyl-[acp]. (3R)-3-Hydroxydodecanoyl-[acyl-carrier protein] <=> trans-Dodec-2-enoyl-[acp] + H2O (R04965, EC 4.2.1.59). Catalysed by 3-hydroxyacyl-[acyl-carrier-protein] dehydratase: QGN23_05505; UDP-3-O-[3-hydroxymyristoyl] N-acetylglucosamine deacetylase / 3-hydroxyacyl-[acyl-carrier-protein] dehydratase: QGN23_07840.
20) trans-Dodec-2-enoyl-[acp] => Dodecanoyl-[acyl-carrier protein]. Dodecanoyl-[acyl-carrier protein] + NAD+ <=> trans-Dodec-2-enoyl-[acp] + NADH + H+ (R04724, EC 1.3.1.9). Catalysed by enoyl-[acyl-carrier protein] reductase I: QGN23_10850; enoyl-[acyl-carrier protein] reductase II: QGN23_14325. Alternatively: Dodecanoyl-[acyl-carrier protein] + NADP+ <=> trans-Dodec-2-enoyl-[acp] + NADPH + H+ (R04725, EC 1.3.1.10, 1.3.1.104). Catalysed by enoyl-[acyl-carrier protein] reductase I: QGN23_10850; enoyl-[acyl-carrier protein] reductase III: QGN23_05500.
21) Dodecanoyl-[acyl-carrier protein] + Malonyl-[acyl-carrier protein] => 3-Oxotetradecanoyl-[acp]. Dodecanoyl-[acyl-carrier protein] + Malonyl-[acyl-carrier protein] <=> 3-Oxotetradecanoyl-[acp] + CO2 + Acyl-carrier protein (R04726, EC 2.3.1.179, 2.3.1.41). Catalysed by 3-oxoacyl-[acyl-carrier-protein] synthase I: QGN23_05510; 3-oxoacyl-[acyl-carrier-protein] synthase II: fabF.
22) 3-Oxotetradecanoyl-[acp] => (3R)-3-Hydroxytetradecanoyl-[acyl-carrier protein]. (3R)-3-Hydroxytetradecanoyl-[acyl-carrier protein] + NADP+ <=> 3-Oxotetradecanoyl-[acp] + NADPH + H+ (R04566, EC 1.1.1.100). Catalysed by 3-oxoacyl-[acyl-carrier protein] reductase: fabG.
23) (3R)-3-Hydroxytetradecanoyl-[acyl-carrier protein] => trans-Tetradec-2-enoyl-[acp]. (3R)-3-Hydroxytetradecanoyl-[acyl-carrier protein] <=> trans-Tetradec-2-enoyl-[acp] + H2O (R04568, EC 4.2.1.59). Catalysed by 3-hydroxyacyl-[acyl-carrier-protein] dehydratase: QGN23_05505; UDP-3-O-[3-hydroxymyristoyl] N-acetylglucosamine deacetylase / 3-hydroxyacyl-[acyl-carrier-protein] dehydratase: QGN23_07840.
24) trans-Tetradec-2-enoyl-[acp] => Tetradecanoyl-[acp]. Tetradecanoyl-[acp] + NAD+ <=> trans-Tetradec-2-enoyl-[acp] + NADH + H+ (R04966, EC 1.3.1.9). Catalysed by enoyl-[acyl-carrier protein] reductase I: QGN23_10850; enoyl-[acyl-carrier protein] reductase II: QGN23_14325. Alternatively: Tetradecanoyl-[acp] + NADP+ <=> trans-Tetradec-2-enoyl-[acp] + NADPH + H+ (R04967, EC 1.3.1.10, 1.3.1.104). Catalysed by enoyl-[acyl-carrier protein] reductase I: QGN23_10850; enoyl-[acyl-carrier protein] reductase III: QGN23_05500.
25) Tetradecanoyl-[acp] + Malonyl-[acyl-carrier protein] => 3-Oxohexadecanoyl-[acp]. Tetradecanoyl-[acp] + Malonyl-[acyl-carrier protein] <=> 3-Oxohexadecanoyl-[acp] + CO2 + Acyl-carrier protein (R04968, EC 2.3.1.179, 2.3.1.41). Catalysed by 3-oxoacyl-[acyl-carrier-protein] synthase I: QGN23_05510; 3-oxoacyl-[acyl-carrier-protein] synthase II: fabF.
26) 3-Oxohexadecanoyl-[acp] => (3R)-3-Hydroxypalmitoyl-[acyl-carrier protein]. (3R)-3-Hydroxypalmitoyl-[acyl-carrier protein] + NADP+ <=> 3-Oxohexadecanoyl-[acp] + NADPH + H+ (R04543, EC 1.1.1.100). Catalysed by 3-oxoacyl-[acyl-carrier protein] reductase: fabG.
27) (3R)-3-Hydroxypalmitoyl-[acyl-carrier protein] => trans-Hexadec-2-enoyl-[acp]. (3R)-3-Hydroxypalmitoyl-[acyl-carrier protein] <=> trans-Hexadec-2-enoyl-[acp] + H2O (R04544, EC 4.2.1.59). Catalysed by 3-hydroxyacyl-[acyl-carrier-protein] dehydratase: QGN23_05505; UDP-3-O-[3-hydroxymyristoyl] N-acetylglucosamine deacetylase / 3-hydroxyacyl-[acyl-carrier-protein] dehydratase: QGN23_07840.
28) trans-Hexadec-2-enoyl-[acp] => Hexadecanoyl-[acp]. Hexadecanoyl-[acp] + NAD+ <=> trans-Hexadec-2-enoyl-[acp] + NADH + H+ (R04969, EC 1.3.1.9). Catalysed by enoyl-[acyl-carrier protein] reductase I: QGN23_10850; enoyl-[acyl-carrier protein] reductase II: QGN23_14325. Alternatively: Hexadecanoyl-[acp] + NADP+ <=> trans-Hexadec-2-enoyl-[acp] + NADPH + H+ (R04970, EC 1.3.1.10, 1.3.1.104). Catalysed by enoyl-[acyl-carrier protein] reductase I: QGN23_10850; enoyl-[acyl-carrier protein] reductase III: QGN23_05500.

[Fatty acid biosynthesis, initiation (module M00082, complete in this genome)]
1) Acetyl-CoA => Malonyl-CoA. ATP + Acetyl-CoA + HCO3- <=> ADP + Orthophosphate + Malonyl-CoA (R00742, EC 6.4.1.2). Catalysed by acetyl-CoA carboxylase, biotin carboxylase subunit: accC (QGN23_12425); acetyl-CoA carboxylase carboxyl transferase subunit alpha: QGN23_12485; acetyl-CoA carboxylase carboxyl transferase subunit beta: accD (QGN23_09620); acetyl-CoA carboxylase biotin carboxyl carrier protein: accB (QGN23_12420).
2) Malonyl-CoA => Malonyl-[acyl-carrier protein]. Malonyl-CoA + Acyl-carrier protein <=> CoA + Malonyl-[acyl-carrier protein] (R01626, EC 2.3.1.39). Catalysed by [acyl-carrier-protein] S-malonyltransferase: fabD (QGN23_08550).
3) From the substrate of step 1: Acetyl-CoA => Acetyl-[acyl-carrier protein]. Reaction R01624. No gene is listed for this step.
4) Acetyl-[acyl-carrier protein] + Malonyl-[acyl-carrier protein] => Acetoacetyl-[acp]. Reaction R04355 (QGN23_05510, fabF), as in step 1 of module M00083.
* Alternative to steps 3-4: Acetyl-CoA + Malonyl-[acyl-carrier protein] => Acetoacetyl-[acp]. Acetyl-CoA + Malonyl-[acyl-carrier protein] <=> Acetoacetyl-[acp] + CoA + CO2 (R10707, EC 2.3.1.180). Catalysed by 3-oxoacyl-[acyl-carrier-protein] synthase III: QGN23_02310, QGN23_13990.

[Further reactions]
* (S)-3-Hydroxyhexadecanoyl-CoA <=> 3-Oxopalmitoyl-CoA. (S)-3-Hydroxyhexadecanoyl-CoA + NAD+ <=> 3-Oxopalmitoyl-CoA + NADH + H+ (R04737, EC 1.1.1.35). Catalysed by 3-hydroxyacyl-CoA dehydrogenase: QGN23_03650.
* 3-Oxopalmitoyl-CoA <=> Tetradecanoyl-CoA + Acetyl-CoA. Tetradecanoyl-CoA + Acetyl-CoA <=> CoA + 3-Oxopalmitoyl-CoA (R03991, EC 2.3.1.16). Catalysed by acetyl-CoA acyltransferase: QGN23_03660.
* (S)-3-Hydroxytetradecanoyl-CoA <=> 3-Oxotetradecanoyl-CoA. (S)-3-Hydroxytetradecanoyl-CoA + NAD+ <=> 3-Oxotetradecanoyl-CoA + NADH (R04739, EC 1.1.1.35). Catalysed by 3-hydroxyacyl-CoA dehydrogenase: QGN23_03650.
* 3-Oxotetradecanoyl-CoA <=> Lauroyl-CoA + Acetyl-CoA. Lauroyl-CoA + Acetyl-CoA <=> CoA + 3-Oxotetradecanoyl-CoA (R03858, EC 2.3.1.16). Catalysed by acetyl-CoA acyltransferase: QGN23_03660.
* (S)-3-Hydroxydodecanoyl-CoA <=> 3-Oxododecanoyl-CoA. (S)-3-Hydroxydodecanoyl-CoA + NAD+ <=> 3-Oxododecanoyl-CoA + NADH + H+ (R04741, EC 1.1.1.35). Catalysed by 3-hydroxyacyl-CoA dehydrogenase: QGN23_03650.
* 3-Oxododecanoyl-CoA <=> Decanoyl-CoA + Acetyl-CoA. Decanoyl-CoA + Acetyl-CoA <=> CoA + 3-Oxododecanoyl-CoA (R04742, EC 2.3.1.16). Catalysed by acetyl-CoA acyltransferase: QGN23_03660.
* (S)-Hydroxydecanoyl-CoA <=> 3-Oxodecanoyl-CoA. (S)-Hydroxydecanoyl-CoA + NAD+ <=> 3-Oxodecanoyl-CoA + NADH + H+ (R04743, EC 1.1.1.35). Catalysed by 3-hydroxyacyl-CoA dehydrogenase: QGN23_03650.
* 3-Oxodecanoyl-CoA <=> Octanoyl-CoA + Acetyl-CoA. Octanoyl-CoA + Acetyl-CoA <=> CoA + 3-Oxodecanoyl-CoA (R03778, EC 2.3.1.16). Catalysed by acetyl-CoA acyltransferase: QGN23_03660.
* (S)-3-Hydroxyoctanoyl-CoA <=> 3-Oxooctanoyl-CoA. (S)-3-Hydroxyoctanoyl-CoA + NAD+ <=> 3-Oxooctanoyl-CoA + NADH + H+ (R04745, EC 1.1.1.35). Catalysed by 3-hydroxyacyl-CoA dehydrogenase: QGN23_03650.
* 3-Oxooctanoyl-CoA <=> Hexanoyl-CoA + Acetyl-CoA. Hexanoyl-CoA + Acetyl-CoA <=> CoA + 3-Oxooctanoyl-CoA (R04747, EC 2.3.1.16). Catalysed by acetyl-CoA acyltransferase: QGN23_03660.
* (S)-Hydroxyhexanoyl-CoA <=> 3-Oxohexanoyl-CoA. (S)-Hydroxyhexanoyl-CoA + NAD+ <=> 3-Oxohexanoyl-CoA + NADH + H+ (R04748, EC 1.1.1.35). Catalysed by 3-hydroxyacyl-CoA dehydrogenase: QGN23_03650.
* 3-Oxohexanoyl-CoA <=> Butanoyl-CoA + Acetyl-CoA. Acetyl-CoA + Butanoyl-CoA <=> CoA + 3-Oxohexanoyl-CoA (R01177, EC 2.3.1.16, 2.3.1.9). Catalysed by acetyl-CoA C-acetyltransferase: QGN23_03550; acetyl-CoA acyltransferase: QGN23_03660.
* (S)-3-Hydroxybutanoyl-CoA <=> Acetoacetyl-CoA. (S)-3-Hydroxybutanoyl-CoA + NAD+ <=> Acetoacetyl-CoA + NADH + H+ (R01975, EC 1.1.1.35). Catalysed by 3-hydroxyacyl-CoA dehydrogenase: QGN23_03650.
* Acetoacetyl-CoA <=> Acetyl-CoA. 2 Acetyl-CoA <=> CoA + Acetoacetyl-CoA (R00238, EC 2.3.1.16, 2.3.1.9). Catalysed by acetyl-CoA C-acetyltransferase: QGN23_03550; acetyl-CoA acyltransferase: QGN23_03660.
* Hexadecanoic acid => Palmitoyl-CoA. ATP + Hexadecanoic acid + CoA <=> AMP + Palmitoyl-CoA + Diphosphate (R01280, EC 6.2.1.3). Catalysed by long-chain-fatty-acid---CoA ligase: QGN23_03245, QGN23_06890.
* Hexadecanoyl-[acp] => 3-Oxostearoyl-[acp]. Hexadecanoyl-[acp] + Malonyl-[acyl-carrier protein] <=> 3-Oxostearoyl-[acp] + Acyl-carrier protein + CO2 (R07762, EC 2.3.1.179, 2.3.1.41). Catalysed by 3-oxoacyl-[acyl-carrier-protein] synthase I: QGN23_05510; 3-oxoacyl-[acyl-carrier-protein] synthase II: fabF.
* 3-Oxostearoyl-[acp] => (3R)-3-Hydroxyoctadecanoyl-[acyl-carrier protein]. 3-Oxostearoyl-[acp] + NADPH + H+ <=> (3R)-3-Hydroxyoctadecanoyl-[acyl-carrier protein] + NADP+ (R07763, EC 1.1.1.100). Catalysed by 3-oxoacyl-[acyl-carrier protein] reductase: fabG.
* (3R)-3-Hydroxyoctadecanoyl-[acyl-carrier protein] => (2E)-Octadecenoyl-[acp]. (3R)-3-Hydroxyoctadecanoyl-[acyl-carrier protein] <=> (2E)-Octadecenoyl-[acp] + H2O (R07764, EC 2.3.1.-, 4.2.1.-). Catalysed by 3-hydroxyacyl-[acyl-carrier-protein] dehydratase: QGN23_05505.
* (2E)-Octadecenoyl-[acp] => Octadecanoyl-[acyl-carrier protein]. (2E)-Octadecenoyl-[acp] + NADH + H+ <=> Octadecanoyl-[acyl-carrier protein] + NAD+ (R07765, EC 1.3.1.9). Catalysed by enoyl-[acyl-carrier protein] reductase I: QGN23_10850; enoyl-[acyl-carrier protein] reductase II: QGN23_14325.
* Links Octadecanoyl-[acyl-carrier protein] and Oleoyl-[acyl-carrier protein]. Octadecanoyl-[acyl-carrier protein] + 2 Reduced ferredoxin + Oxygen + 2 H+ <=> Oleoyl-[acyl-carrier protein] + 2 Oxidized ferredoxin + 2 H2O (R03370, EC 1.14.19.2). Catalysed by acyl-[acyl-carrier protein] desaturase: QGN23_02630.
* Links Stearoyl-CoA and Oleoyl-CoA. Stearoyl-CoA + 2 Ferrocytochrome b5 + Oxygen + 2 H+ <=> Oleoyl-CoA + 2 Ferricytochrome b5 + 2 H2O (R02222, EC 1.14.19.1). Catalysed by stearoyl-CoA desaturase (Delta-9 desaturase): QGN23_14180.

[Modules complete in this genome]
* beta-Oxidation, acyl-CoA synthesis (M00086)
* Fatty acid biosynthesis, initiation (M00082)
* Fatty acid biosynthesis, elongation (M00083)
